AGORA2 Paraclostridium bifermentans WYM: Pyruvate metabolism
Organism: Paraclostridium bifermentans WYM
18 reactions and 22 genes.
Reactions are grouped by the subsystem they have in other AGORA2 strains.

- Aminoacetaldehyde + Water + Nicotinamide adenine dinucleotide <=> Glycine + 2 proton + Nicotinamide adenine dinucleotide - reduced in the cytoplasm. aldehyde dehydrogenase (aminoacetaldehyde, nad[c]) (EC 1.2.1.3), encoded by Paraclostridium_bifermentans_WYM__.RAST.CDS.3236.
- Acetaldehyde + Coenzyme A + Nicotinamide adenine dinucleotide <=> Acetyl-CoA + proton + Nicotinamide adenine dinucleotide - reduced in the cytoplasm. acetaldehyde dehydrogenase (acetylating) (EC 1.2.1.10), encoded by Paraclostridium_bifermentans_WYM__.RAST.CDS.1450 or Paraclostridium_bifermentans_WYM__.RAST.CDS.526 or Paraclostridium_bifermentans_WYM__.RAST.CDS.25.
- Acetyl-CoA + Carboxybiotin-carboxyl-carrier protein => Holocarboxylase (biotin covalent bound to Lys residue of apoC) + Malonyl-CoA in the cytoplasm. Acetyl-CoA:carbon-dioxide ligase (ADP-forming) (EC 6.4.1.2), encoded by (Paraclostridium_bifermentans_WYM__.RAST.CDS.1492 or Paraclostridium_bifermentans_WYM__.RAST.CDS.1358) and (Paraclostridium_bifermentans_WYM__.RAST.CDS.1359 or Paraclostridium_bifermentans_WYM__.RAST.CDS.1492).
- Acetyl-CoA + Carbon dioxide + Reduced ferredoxin <=> Coenzyme A + Oxidized ferredoxin + proton + Pyruvate in the cytoplasm. Pyruvate-flavodoxin oxidoreductase (EC 1.2.7.-) (EC 1.2.7.1), encoded by Paraclostridium_bifermentans_WYM__.RAST.CDS.202 or Paraclostridium_bifermentans_WYM__.RAST.CDS.2688.
- D-lactate + Nicotinamide adenine dinucleotide <=> proton + Nicotinamide adenine dinucleotide - reduced + Pyruvate in the cytoplasm. D-Lactate Dehydrogenase (EC 1.1.1.28), encoded by Paraclostridium_bifermentans_WYM__.RAST.CDS.2034.
- Coenzyme A + Pyruvate => Acetyl-CoA + Formate in the cytoplasm. pyruvate formate lyase (EC 2.3.1.54), encoded by Paraclostridium_bifermentans_WYM__.RAST.CDS.1977 or Paraclostridium_bifermentans_WYM__.RAST.CDS.2306 or Paraclostridium_bifermentans_WYM__.RAST.CDS.2307 or Paraclostridium_bifermentans_WYM__.RAST.CDS.1978.
- Acetyl-CoA + hydrogenphosphate <=> Acetyl phosphate + Coenzyme A in the cytoplasm. phosphotransacetylase (EC 2.3.1.8), no gene assigned.
- Acetate + ATP <=> Acetyl phosphate + ADP in the cytoplasm. acetate kinase (EC 2.7.2.1), encoded by Paraclostridium_bifermentans_WYM__.RAST.CDS.1091.
- D-Glyceraldehyde + proton + Nicotinamide adenine dinucleotide - reduced <=> Glycerol + Nicotinamide adenine dinucleotide in the cytoplasm. alcohol dehydrogenase (glycerol) (EC 1.1.1.1), encoded by Paraclostridium_bifermentans_WYM__.RAST.CDS.25 or Paraclostridium_bifermentans_WYM__.RAST.CDS.2542 or Paraclostridium_bifermentans_WYM__.RAST.CDS.1450.
- butanol + Nicotinamide adenine dinucleotide <=> Butanal + proton + Nicotinamide adenine dinucleotide - reduced in the cytoplasm. alcohol dehydrogenase (butanol) (EC 1.1.1.-), encoded by (Paraclostridium_bifermentans_WYM__.RAST.CDS.2372 or Paraclostridium_bifermentans_WYM__.RAST.CDS.145) and unknown gene.
- 2 Ferricytochrome c + D-lactate => 2 Ferrocytochrome C + 2 proton + Pyruvate in the cytoplasm. D-Lactate dehydrogenase irreversible (EC 1.1.2.4, 1.1.2.5), encoded by Paraclostridium_bifermentans_WYM__.RAST.CDS.2034.
- D-lactate + Ubiquinone-8 => Pyruvate + Ubiquinol-8 in the cytoplasm. D-lactate dehydrogenase (EC 1.1.2.4), encoded by Paraclostridium_bifermentans_WYM__.RAST.CDS.2034.
- 2 Ferricytochrome c + L-lactate => 2 Ferrocytochrome C + 2 proton + Pyruvate in the cytoplasm. L-Lactate dehydrogenase, irreversible, encoded by Paraclostridium_bifermentans_WYM__.RAST.CDS.1368.
- L-lactate + Ubiquinone-8 => Pyruvate + Ubiquinol-8 in the cytoplasm. L-Lactate dehydrogenase (ubiquinone) (EC 1.1.2.3), encoded by Paraclostridium_bifermentans_WYM__.RAST.CDS.1368.
- L-lactate + Menaquinone 8 => Menaquinol 8 + Pyruvate in the cytoplasm. L-Lactate dehydrogenase (menaquinone) (EC 1.1.2.3), encoded by Paraclostridium_bifermentans_WYM__.RAST.CDS.1368.
- L-malate + Nicotinamide adenine dinucleotide phosphate => Carbon dioxide + Nicotinamide adenine dinucleotide phosphate - reduced + Pyruvate in the cytoplasm. Malic Enzyme (NADP) (EC 1.1.1.40), encoded by Paraclostridium_bifermentans_WYM__.RAST.CDS.138.
- Dihydroxyacetone phosphate => methylglyoxal + hydrogenphosphate in the cytoplasm. Methylglyoxal Synthase (EC 4.2.3.3), encoded by Paraclostridium_bifermentans_WYM__.RAST.CDS.228.
- Reduced glutathione + methylglyoxal => (R)-S-lactoylglutathionate(1-) in the cytoplasm. Lactoylglutathione Lyase (EC 4.4.1.5), encoded by Paraclostridium_bifermentans_WYM__.RAST.CDS.1683.